AGORA2 Escherichia coli 5412: CoA synthesis
Organism: Escherichia coli 5412
13 reactions and 12 genes.

- ATP + pantetheine <=> ADP + H+ + Pantetheine 4-phosphate in the cytosol. ATP:Pantothenate 4-Phosphotransferase (EC 2.7.1.33), encoded by 1005561.3.4841_7.peg.
- ATP + H+ + Pantetheine 4-phosphate => Dephospho-CoA + Diphosphate in the cytosol. Phosphopantetheine Adenylyltransferase (Ec 2.7.7.3), encoded by 1005561.3.4437_15.peg.
- ATP + Dephospho-CoA => ADP + CoA + H+ in the cytosol. Dephospho Coenzyme A Kinase (EC 2.7.1.24), encoded by 1005561.3.167_12.peg.
- 2-Dehydropantoate <=> 3-methyl-2-oxobutanoate + formaldehyde in the cytosol. 2 dehydropantoate formaldehyde lyase 3 methyl 2 oxobutanoate forming, encoded by EC5412_RS02315.
- 3-methyl-2-oxobutanoate + H2O + 5,10-Methylenetetrahydrofolate => 2-Dehydropantoate + 5,6,7,8-Tetrahydrofolate in the cytosol. 3-methyl-2-oxobutanoate hydroxymethyltransferase (EC 2.1.2.11), encoded by 1005561.3.199.peg.
- 2-Dehydropantoate + H+ + NADPH => NADP+ + (R)-Pantoate in the cytosol. 2-dehydropantoate 2-reductase (EC 1.1.1.169), encoded by 1005561.3.534.peg.
- beta-alanine + ATP + (R)-Pantoate => AMP + H+ + (R)-Pantothenate + Diphosphate in the cytosol. pantothenate synthase (EC 6.3.2.1), encoded by 1005561.3.198.peg.
- ATP + (R)-Pantothenate => D-4-Phosphopantothenate + ADP + H+ in the cytosol. Pantothenate Kinase (EC 2.7.1.33), encoded by 1005561.3.4841_7.peg.
- D-4-Phosphopantothenate + ATP + L-cysteine => N-((R)-4-Phosphopantothenoyl)-L-cysteine + AMP + H+ + Diphosphate in the cytosol. Phosphopantothenate-Cysteine Ligase (EC 6.3.2.-, 6.3.2.5), encoded by EC5412_RS04270.
- N-((R)-4-Phosphopantothenoyl)-L-cysteine + H+ => CO2 + Pantetheine 4-phosphate in the cytosol. Phosphopantothenoylcysteine Decarboxylase (EC 4.1.1.36), encoded by 1005561.3.4442.peg.
- D-4-Phosphopantothenate + CTP + L-cysteine => N-((R)-4-Phosphopantothenoyl)-L-cysteine + CMP + H+ + Diphosphate in the cytosol. (R)-4-Phosphopantothenate:L-Cysteine Ligase Ec:6.3.2.5, encoded by 1005561.3.4442.peg.
- apoprotein + CoA => acyl carrier protein + H+ + adenosine 3,5-bismonophosphate(4-) in the cytosol. acyl-carrier protein synthase (EC 2.7.8.7), encoded by EC5412_RS18765 or EC5412_RS09530.
- acyl carrier protein + H2O => apoprotein + H+ + Pantetheine 4-phosphate in the cytosol. [acyl-carrier-protein] phosphodiesterase (EC 3.1.4.14), encoded by EC5412_RS22715.